Lactobacillus mucosae LM1 (Tjmoutinho/Lactobacillus): Naphthalene degradation
Organism: Limosilactobacillus mucosae LM1
7 reactions and 7 genes.
The model file names no subsystems; reactions are grouped by the subsystem or pathway that their identifiers have in BiGG, VMH, KEGG or MetaCyc, so a group may be only a fragment of its pathway.

1. rxn04723, EC 1.2.1.-
   H2O + NAD + 3-Methylsalicylaldehyde <-> NADH + 2 H+ + 3-Methylsalicylate  (cytosol)
   Genes: 1130798_._5_._peg_._951

2. (2-naphthyl)methanol:NAD+ oxidoreductase, EC 1.1.1.1
   NAD + (2-Naphthyl)methanol <-> NADH + H+ + 2-Naphthaldehyde  (cytosol)
   Genes: 1130798_._5_._peg_._1426 or 1130798_._5_._peg_._158 or 1130798_._5_._peg_._2149 or 1130798_._5_._peg_._2203 or 1130798_._5_._peg_._680 or 1130798_._5_._peg_._916

3. rxn04737, EC 1.2.1.-
   H2O + NAD + 2-Naphthaldehyde <-> NADH + 2 H+ + 2-Naphthoic acid  (cytosol)
   Genes: 1130798_._5_._peg_._951

4. salicylaldehyde:NAD+ oxidoreductase, EC 1.2.1.-, 1.2.1.65
   H2O + NAD + Salicylaldehyde <-> NADH + 2 H+ + SALC  (cytosol)
   Genes: 1130798_._5_._peg_._951

5. 1-hydroxymethylnaphthalene:NAD+ oxidoreductase, EC 1.1.1.1
   NAD + 1-Naphthalenemethanol <-> NADH + H+ + 1-Naphthaldehyde  (cytosol)
   Genes: 1130798_._5_._peg_._1426 or 1130798_._5_._peg_._158 or 1130798_._5_._peg_._2149 or 1130798_._5_._peg_._2203 or 1130798_._5_._peg_._680 or 1130798_._5_._peg_._916

6. rxn04727, EC 1.2.1.-
   H2O + NAD + 1-Naphthaldehyde <-> NADH + 2 H+ + 1-Naphthoic acid  (cytosol)
   Genes: 1130798_._5_._peg_._951

7. rxn04744, EC 1.2.1.-
   H2O + NAD + 4-Hydroxymethylsalicylaldehyde <-> NADH + 2 H+ + 4-Hydroxymethylsalicylate  (cytosol)
   Genes: 1130798_._5_._peg_._951

Genes: 1130798_._5_._peg_._951, 1130798_._5_._peg_._1426, 1130798_._5_._peg_._158, 1130798_._5_._peg_._2149, 1130798_._5_._peg_._2203, 1130798_._5_._peg_._680, 1130798_._5_._peg_._916